Sulfur metabolism in Klebsiella pneumoniae UHKPC23
Subsystem of AGORA2 Klebsiella pneumoniae UHKPC23, a genome-scale metabolic model of Klebsiella pneumoniae UHKPC23, version 2.01. It holds 11 reactions and 25 genes.
Reactions are grouped by the subsystem they have in other AGORA2 strains.

- S-Alkyl-L-cysteine S-oxide <-> 2-aminoacrylic acid + Alkyl sulfenate in the cytoplasm. S-Alkyl-L-cysteine S-oxide alkyl-sulfenate-lyase, encoded by WP_004150915.1 or HK30_RS17895 or WP_002882943.1 or WP_004149836.1.
- 2 Aryl thiol + Hydroperoxide <-> H2O + alcohol + Oxidized thiol-containing reductant (R-S-S-R) in the cytoplasm. thiol-containing-reductant:hydroperoxide oxidoreductase, encoded by WP_002890386.1 or WP_002913805.1 or WP_002906030.1.
- Acetoacetate + Coenzyme M + NADP+ <-> CO2 + NADPH + 2-(2-Oxopropylthio)ethanesulfonate in the cytoplasm. 2-mercaptoethanesulfonate,acetoacetate:NADP+ oxidoreductase, encoded by WP_002898019.1.
- H2O + S-Methyl-3-phospho-1-thio-D-glycerate <-> H+ + S-Methyl-1-thio-D-glycerate + phosphate in the cytoplasm. S-Methyl-3-phospho-1-thio-D-glycerate phosphohydrolase, encoded by WP_002920257.1 or HK30_RS16290.
- ATP + GTP + H2O + sulfate -> 5-adenylyl sulfate(2-) + GDP + phosphate + Diphosphate in the cytoplasm. Sulfate adenyltransferase (EC 2.7.7.4), encoded by (HK30_RS22955 or WP_002915160.1) and HK30_RS22950.
- 2-Oxoglutarate + O2 + Taurine -> Aminoacetaldehyde + CO2 + H+ + Sulfite + Succinate in the cytoplasm. Taurine dioxygenase (EC 1.14.11.17), encoded by HK30_RS03880.
- 5 H+ + 3 NADPH + Sulfite -> 3 H2O + Hydrogen sulfide + 3 NADP+ in the cytoplasm. sulfite reductase (NADPH2) (EC 1.8.1.2), encoded by 1284788.3.727_15.peg or 1284788.3.728_14.peg.
- hydrogen cyanide + thiosulfate(2-) <-> H+ + Sulfite + thiocyanate in the cytoplasm. Thiosulfate Sulfurtransferase (EC 2.8.1.1), encoded by HK30_RS16465.
- Reduced FMN + O2 + Taurine -> Aminoacetaldehyde + FMN + H2O + H+ + Sulfite in the cytoplasm. FMN-dependent monooxygenase taurine, encoded by HK30_RS10855 or WP_004151832.1 or WP_002898293.1 or HK30_RS13665 or HK30_RS06095 or WP_002915347.1.
- H2O + Phosphoadenosine phosphosulfate + Reduced thioredoxin -> AMP + 2 H+ + phosphate + Sulfite + Oxidized thioredoxin in the cytoplasm. AMP,sulfite:thioredoxin-disulfide oxidoreductase(adenosine-5-phosphosulfate-forming) (EC 1.8.4.10), encoded by unknown gene and HK30_RS22970.
- H+ + NADPH + Oxidized thioredoxin <-> NADP+ + Reduced thioredoxin in the cytoplasm. Thioredoxin reductase (EC 1.8.1.9), encoded by HK30_RS19825.

Genes: WP_004150915.1, HK30_RS17895, WP_002882943.1, WP_004149836.1, WP_002890386.1, WP_002913805.1, WP_002906030.1, WP_002898019.1, WP_002920257.1, HK30_RS16290, HK30_RS22970, HK30_RS22955, WP_002915160.1, HK30_RS22950, 1284788.3.727_15.peg, 1284788.3.728_14.peg, HK30_RS03880, HK30_RS10855, WP_004151832.1, WP_002898293.1, HK30_RS13665, HK30_RS06095, WP_002915347.1, HK30_RS16465, HK30_RS19825